# Teichoic acid biosynthesis - Burkholderia plantarii PG1
KEGG pathway bgp00552
Organism: Burkholderia plantarii PG1 (Prokaryotes > Bacteria > Betaproteobacteria > Burkholderia)
Projected from a reference pathway through KEGG orthologs, so not all of it need apply to this organism.
Class: Metabolism > Glycan biosynthesis and metabolism

Reactions:
- di-trans,poly-cis-Undecaprenyl diphosphate => di-trans,poly-cis-Undecaprenyl phosphate. di-trans,poly-cis-Undecaprenyl diphosphate + H2O <=> di-trans,poly-cis-Undecaprenyl phosphate + Orthophosphate (R05627, EC 3.6.1.27). Catalysed by undecaprenyl-diphosphatase: uppP (BGL_1c07580), bacA (BGL_1c13140); undecaprenyl-diphosphatase: BGL_2c00240.
